# Metabolic pathways - Centruroides vittatus (striped bark scorpion) (part 3 of 8)
KEGG pathway cvs01100
Organism: Centruroides vittatus (striped bark scorpion) (Eukaryotes > Animals > other Arthropods > Chelicerates)
Genes are placed on KEGG's reference pathway by orthology. The organism may not use every step.
Only part of this genome's gene assignments is listed here.

[Glycosaminoglycan biosynthesis, chondroitin sulfate backbone (module M00058, complete in this genome)]
1. (Gal)2 (GlcA)1 (Xyl)1 (Ser)1 <=> (Gal)2 (GalNAc)1 (GlcA)1 (Xyl)1 (Ser)1. UDP-N-acetyl-D-galactosamine + G00157 <=> UDP + G00158 (R05929, EC 2.4.1.174). Catalysed by chondroitin sulfate N-acetylgalactosaminyltransferase 1/2: 136977387, 136988656.
2. (Gal)2 (GalNAc)1 (GlcA)1 (Xyl)1 (Ser)1 <=> (Gal)2 (GalNAc)1 (GlcA)2 (Xyl)1 (Ser)1. UDP-D-glucuronate + G00158 <=> UDP + G00159 (R05931, EC 2.4.1.226). Catalysed by chondroitin polymerizing factor: Chpf (136971137); chondroitin sulfate synthase: Chsy (136979173).
3. (Gal)2 (GalNAc)1 (GlcA)2 (Xyl)1 (Ser)1 <=> (Gal)2 (GalNAc)2 (GlcA)2 (Xyl)1 (Ser)1. UDP-N-acetyl-D-galactosamine + G00159 <=> UDP + G00160 (R05932, EC 2.4.1.175). Catalysed by chondroitin polymerizing factor: Chpf; chondroitin sulfate synthase: Chsy.

[Glycosaminoglycan biosynthesis, heparan sulfate backbone (module M00059, complete in this genome)]
1. (Gal)2 (GlcA)1 (Xyl)1 (Ser)1 <=> (Gal)2 (GlcA)1 (GlcNAc)1 (Xyl)1 (Ser)1. UDP-N-acetyl-D-glucosamine + G00157 <=> UDP + G00162 (R05930, EC 2.4.1.223). Catalysed by alpha-1,4-N-acetylglucosaminyltransferase EXTL3: botv (136968529).
2. (Gal)2 (GlcA)1 (GlcNAc)1 (Xyl)1 (Ser)1 <=> (Gal)2 (GlcA)2 (GlcNAc)1 (Xyl)1 (Ser)1. UDP-D-glucuronate + G00162 <=> UDP + G00163 (R05935, EC 2.4.1.225). Catalysed by glucuronyl/N-acetylglucosaminyl transferase EXT1: ttv (136988493); glucuronyl/N-acetylglucosaminyl transferase EXT2: sotv (136972765).
3. (Gal)2 (GlcA)2 (GlcNAc)1 (Xyl)1 (Ser)1 <=> (Gal)2 (GlcA)2 (GlcNAc)2 (Xyl)1 (Ser)1. UDP-N-acetyl-D-glucosamine + G00163 <=> UDP + G00164 (R05936, EC 2.4.1.224). Catalysed by alpha-1,4-N-acetylglucosaminyltransferase EXTL3: botv.

[Catecholamine biosynthesis, tyrosine => dopamine => noradrenaline => adrenaline (module M00042, complete in this genome)]
1. L-Tyrosine <=> 3,4-Dihydroxy-L-phenylalanine. Tetrahydrobiopterin + L-Tyrosine + Oxygen <=> 3,4-Dihydroxy-L-phenylalanine + Dihydrobiopterin + H2O (R01815, EC 1.14.16.2). Catalysed by tyrosine 3-monooxygenase: ple (136972802).
2. 3,4-Dihydroxy-L-phenylalanine <=> Dopamine. 3,4-Dihydroxy-L-phenylalanine <=> Dopamine + CO2 (R02080, EC 4.1.1.28). Catalysed by aromatic-L-amino-acid/L-tryptophan decarboxylase: 136979688.
3. Dopamine <=> L-Noradrenaline. Dopamine + 2 Ascorbate + Oxygen <=> L-Noradrenaline + 2 Monodehydroascorbate + H2O (R02535, EC 1.14.17.1). Catalysed by dopamine beta-monooxygenase: Tbh (136986377).
4. L-Noradrenaline <=> L-Adrenaline. Reaction R02533.

[Histidine degradation, histidine => N-formiminoglutamate => glutamate (module M00045, complete in this genome)]
1. L-Histidine <=> Urocanate. Reaction R01168.
2. Urocanate <=> 4-Imidazolone-5-propanoate. 4-Imidazolone-5-propanoate <=> Urocanate + H2O (R02914, EC 4.2.1.49). Catalysed by urocanate hydratase: 136977431.
3. 4-Imidazolone-5-propanoate <=> N-Formimino-L-glutamate. 4-Imidazolone-5-propanoate + H2O <=> N-Formimino-L-glutamate (R02288, EC 3.5.2.7). Catalysed by imidazolonepropionase: 136969367.
4. N-Formimino-L-glutamate <=> N-Formyl-L-glutamate. Reaction R02286.
5. N-Formyl-L-glutamate <=> L-Glutamate. Reaction R00525.
  Alternative to steps 4-5: N-Formimino-L-glutamate <=> L-Glutamate. 5-Formiminotetrahydrofolate + L-Glutamate <=> Tetrahydrofolate + N-Formimino-L-glutamate (R02287, EC 2.1.2.5). Catalysed by glutamate formiminotransferase / formiminotetrahydrofolate cyclodeaminase: 136989588.

[Proline biosynthesis, glutamate => proline (module M00015, complete in this genome)]
1. L-Glutamate <=> L-Glutamyl 5-phosphate. ATP + L-Glutamate <=> ADP + L-Glutamyl 5-phosphate (R00239, EC 2.7.2.11). Catalysed by delta-1-pyrroline-5-carboxylate synthetase: P5CS (136975401).
2. L-Glutamyl 5-phosphate <=> L-Glutamate 5-semialdehyde. L-Glutamate 5-semialdehyde + Orthophosphate + NADP+ <=> L-Glutamyl 5-phosphate + NADPH + H+ (R03313, EC 1.2.1.41). Catalysed by delta-1-pyrroline-5-carboxylate synthetase: P5CS.
3. L-Glutamate 5-semialdehyde <=> (S)-1-Pyrroline-5-carboxylate. L-Glutamate 5-semialdehyde <=> (S)-1-Pyrroline-5-carboxylate + H2O (R03314). Non-enzymatic.
4. (S)-1-Pyrroline-5-carboxylate <=> L-Proline. Reaction R01251 (P5cr-2, 136988181), as in step 3 of module M00972.

[Acylglycerol degradation (module M00098, complete in this genome)]
1. Triacylglycerol <=> 1,2-Diacyl-sn-glycerol. Triacylglycerol + H2O <=> 1,2-Diacyl-sn-glycerol + Fatty acid (R02250, EC 3.1.1.3). Catalysed by pancreatic triacylglycerol lipase: 136973844, 136976008, 136981147, 136981260, 136982720, 136983316, 136984925, 136986511, 136986596; pancreatic lipase-related protein 1: 136973772; endothelial lipase: 136975937.
2. 1,2-Diacyl-sn-glycerol <=> 1-Acylglycerol. 1,2-Diacyl-sn-glycerol + H2O <=> 1-Acylglycerol + Fatty acid (R02687, EC 3.1.1.3). Catalysed by pancreatic triacylglycerol lipase: 136973844, 136976008, 136981147, 136981260, 136982720, 136983316, 136984925, 136986511, 136986596; pancreatic lipase-related protein 1: 136973772; endothelial lipase: 136975937.
3. 1-Acylglycerol <=> Glycerol. 1-Acylglycerol + H2O <=> Glycerol + Fatty acid (R01351, EC 3.1.1.23). Catalysed by acylglycerol lipase: 136977297; abhydrolase domain-containing protein 16A: 136979664.

[Propanoyl-CoA metabolism, propanoyl-CoA => succinyl-CoA (module M00741, complete in this genome)]
1. Propanoyl-CoA <=> (S)-Methylmalonyl-CoA. ATP + Propanoyl-CoA + HCO3- <=> ADP + Orthophosphate + (S)-Methylmalonyl-CoA (R01859, EC 6.4.1.3). Catalysed by propionyl-CoA carboxylase alpha subunit: 136989052; propionyl-CoA carboxylase beta subunit: 136988185.
2. (S)-Methylmalonyl-CoA <=> (R)-Methylmalonyl-CoA. (R)-Methylmalonyl-CoA <=> (S)-Methylmalonyl-CoA (R02765, EC 5.1.99.1). Catalysed by methylmalonyl-CoA/ethylmalonyl-CoA epimerase: 136978727.
3. (R)-Methylmalonyl-CoA <=> Succinyl-CoA (R00833, EC 5.4.99.2). Catalysed by methylmalonyl-CoA mutase: 136975646.

[Phosphatidylethanolamine (PE) biosynthesis, ethanolamine => PE (module M00092, complete in this genome)]
1. Ethanolamine <=> Ethanolamine phosphate. ATP + Ethanolamine <=> ADP + Ethanolamine phosphate (R01468, EC 2.7.1.82). Catalysed by ethanolamine kinase: eas (136983031).
2. Ethanolamine phosphate <=> CDP-ethanolamine. CTP + Ethanolamine phosphate <=> Diphosphate + CDP-ethanolamine (R02038, EC 2.7.7.14). Catalysed by ethanolamine-phosphate cytidylyltransferase: Pect (136976957).
3. CDP-ethanolamine <=> Phosphatidylethanolamine. CDP-ethanolamine + 1,2-Diacyl-sn-glycerol <=> CMP + Phosphatidylethanolamine (R02057, EC 2.7.8.1). Catalysed by ethanolaminephosphotransferase: 136975103.

[Lipoic acid biosynthesis, animals and bacteria, octanoyl-ACP => dihydrolipoyl-H => dihydrolipoyl-E2 (module M00883, complete in this genome)]
1. Octanoyl-[acp] <=> [Glycine cleavage system H]-N6-octanoyl-L-lysine. Octanoyl-[acp] + Glycine cleavage system H <=> [Glycine cleavage system H]-N6-octanoyl-L-lysine + Acyl-carrier protein (R12428, EC 2.3.1.181). Catalysed by lipoyl(octanoyl) transferase 2: Lipt2 (136968361).
2. [Glycine cleavage system H]-N6-octanoyl-L-lysine <=> Dihydrolipoylprotein. [Glycine cleavage system H]-N6-octanoyl-L-lysine + [Fe-S] cluster scaffold protein carrying a [4Fe-4S]2+ cluster + 2 S-Adenosyl-L-methionine + 2 Reduced [2Fe-2S] ferredoxin + 8 H+ <=> Dihydrolipoylprotein + [Fe-S] cluster scaffold protein + 2 Hydrogen sulfide + 4 Fe2+ + 2 L-Methionine + 2 5'-Deoxyadenosine + 2 Oxidized [2Fe-2S] ferredoxin (R12424, EC 2.8.1.8). Catalysed by lipoyl synthase: Las (136972417).
3. Dihydrolipoylprotein <=> Enzyme N6-(dihydrolipoyl)lysine. Dihydrolipoylprotein + Lipoyl-carrier protein E2 <=> Glycine cleavage system H + Enzyme N6-(dihydrolipoyl)lysine (R12432, EC 2.3.1.204). Catalysed by lipoyltransferase 1: Lipt1 (136977329).

[UDP-GlcNAc biosynthesis, eukaryotes, Fru-6P => UDP-GlcNAc (module M00892, complete in this genome)]
1. D-Fructose 6-phosphate <=> D-Glucosamine 6-phosphate. L-Glutamine + D-Fructose 6-phosphate <=> L-Glutamate + D-Glucosamine 6-phosphate (R00768, EC 2.6.1.16). Catalysed by glutamine---fructose-6-phosphate transaminase (isomerizing): 136968203.
2. D-Glucosamine 6-phosphate <=> N-Acetyl-D-glucosamine 6-phosphate. Acetyl-CoA + D-Glucosamine 6-phosphate <=> CoA + N-Acetyl-D-glucosamine 6-phosphate (R02058, EC 2.3.1.4). Catalysed by glucosamine-phosphate N-acetyltransferase: Gnpnat (136975994).
3. N-Acetyl-D-glucosamine 6-phosphate <=> N-Acetyl-alpha-D-glucosamine 1-phosphate (R08193, EC 5.4.2.3). Catalysed by phosphoacetylglucosamine mutase: nst (136985380).
4. N-Acetyl-alpha-D-glucosamine 1-phosphate <=> UDP-N-acetyl-alpha-D-glucosamine. Reaction R00416.

[Betaine metabolism, animals, betaine => glycine (module M00974, complete in this genome)]
1. Betaine <=> N,N-Dimethylglycine. Betaine + L-Homocysteine <=> N,N-Dimethylglycine + L-Methionine (R02821, EC 2.1.1.5). Catalysed by betaine-homocysteine S-methyltransferase: 136990240.
2. N,N-Dimethylglycine <=> Sarcosine. N,N-Dimethylglycine + Tetrahydrofolate + Electron-transferring flavoprotein <=> Sarcosine + 5,10-Methylenetetrahydrofolate + Reduced electron-transferring flavoprotein (R01565, EC 1.5.8.4). Catalysed by dimethylglycine dehydrogenase: 136989993.
3. Sarcosine <=> Glycine. Sarcosine + Tetrahydrofolate + Electron-transferring flavoprotein <=> Glycine + 5,10-Methylenetetrahydrofolate + Reduced electron-transferring flavoprotein (R00611, EC 1.5.8.3). Catalysed by sarcosine dehydrogenase: Sardh (136986961).

[GDP-Man biosynthesis, Man => GDP-Man (module M01015, complete in this genome)]
1. D-Mannose <=> D-Mannose 6-phosphate. ATP + D-Mannose <=> ADP + D-Mannose 6-phosphate (R01326, EC 2.7.1.1). Catalysed by hexokinase: 136973229, 136977079, 136977084.
2. D-Mannose 6-phosphate <=> D-Mannose 1-phosphate (R01818, EC 5.4.2.8). Catalysed by phosphomannomutase: Pmm2 (136990681).
3. D-Mannose 1-phosphate <=> GDP-mannose. GTP + D-Mannose 1-phosphate <=> Diphosphate + GDP-mannose (R00885, EC 2.7.7.13). Catalysed by mannose-1-phosphate guanylyltransferase: Gmppa (136974462), Gmppb (136986161).

[Polyamine biosynthesis, arginine => ornithine => putrescine (module M00134, complete in this genome)]
1. L-Arginine <=> L-Ornithine. L-Arginine + H2O <=> L-Ornithine + Urea (R00551, EC 3.5.3.1). Catalysed by arginase: 136978336.
2. L-Ornithine <=> Putrescine. L-Ornithine <=> Putrescine + CO2 (R00670, EC 4.1.1.17). Catalysed by ornithine decarboxylase: 136989790.

[GABA biosynthesis, eukaryotes, putrescine => GABA (module M00135, complete in this genome)]
1. Putrescine <=> N-Acetylputrescine. Reaction R01156.
2. N-Acetylputrescine <=> N4-Acetylaminobutanal. N-Acetylputrescine + H2O + Oxygen <=> N4-Acetylaminobutanal + Ammonia + Hydrogen peroxide (R04025, EC 1.4.3.4). Catalysed by monoamine oxidase: 136981088.
3. N4-Acetylaminobutanal <=> 4-Acetamidobutanoate. N4-Acetylaminobutanal + NAD+ + H2O <=> 4-Acetamidobutanoate + NADH + H+ (R05050, EC 1.2.1.3). Catalysed by aldehyde dehydrogenase (NAD+): 136972287, Aldh (136979747); aldehyde dehydrogenase family 9 member A1: 136969160; aldehyde dehydrogenase family 7 member A1: Aldh7A1 (136983514).
4. 4-Acetamidobutanoate <=> 4-Aminobutanoate. Reaction R01987.

[Cysteine biosynthesis, homocysteine + serine => cysteine (module M00338, complete in this genome)]
1. L-Serine + L-Homocysteine <=> L-Cystathionine. L-Serine + L-Homocysteine <=> L-Cystathionine + H2O (R01290, EC 4.2.1.22). Catalysed by cystathionine beta-synthase: 136972263, 136973547.
2. L-Cystathionine <=> L-Cysteine. L-Cystathionine + H2O <=> L-Cysteine + Ammonia + 2-Oxobutanoate (R01001, EC 4.4.1.1). Catalysed by cystathionine gamma-lyase: Cth (136975652), 136975653.

[Sphingosine degradation (module M00100, complete in this genome)]
1. Sphingosine <=> Sphingosine 1-phosphate. Sphingosine + ATP <=> Sphingosine 1-phosphate + ADP (R01926, EC 2.7.1.91). Catalysed by sphingosine kinase: 136983737.
2. Sphingosine 1-phosphate <=> Ethanolamine phosphate. Sphingosine 1-phosphate <=> Ethanolamine phosphate + Hexadecenal (R06516, EC 4.1.2.27). Catalysed by sphinganine-1-phosphate aldolase: Sply (136973448).

[Glycogen degradation, glycogen => glucose-6P (module M00855, complete in this genome)]
1. Starch <=> D-Glucose 1-phosphate. Starch + Orthophosphate <=> Amylose + D-Glucose 1-phosphate (R02111, EC 2.4.1.1). Catalysed by glycogen phosphorylase: Glyp (136982369); glycogen debranching enzyme: 136984033.
2. D-Glucose 1-phosphate <=> D-Glucose 6-phosphate (R08639, EC 5.4.2.2). Catalysed by phosphoglucomutase: Pgm1 (136989418).

[GDP-L-Fuc biosynthesis, GDP-Man => GDP-L-Fuc (module M01016, complete in this genome)]
1. GDP-mannose <=> GDP-4-dehydro-6-deoxy-D-mannose. GDP-mannose <=> GDP-4-dehydro-6-deoxy-D-mannose + H2O (R00888, EC 4.2.1.47). Catalysed by GDPmannose 4,6-dehydratase: Gmd (136981089).
2. GDP-4-dehydro-6-deoxy-D-mannose <=> GDP-L-fucose. GDP-L-fucose + NADP+ <=> GDP-4-dehydro-6-deoxy-D-mannose + NADPH + H+ (R05692, EC 1.1.1.271). Catalysed by GDP-L-fucose synthase: Gmer (136972352).

[N-glycan precursor biosynthesis (module M00055, partly present)]
1. Dolichyl phosphate <=> N-Acetyl-D-glucosaminyldiphosphodolichol. UDP-N-acetyl-alpha-D-glucosamine + Dolichyl phosphate <=> UMP + N-Acetyl-D-glucosaminyldiphosphodolichol (R05969, EC 2.7.8.15). Catalysed by UDP-N-acetylglucosamine--dolichyl-phosphate N-acetylglucosaminephosphotransferase: Alg7 (136975903).
2. N-Acetyl-D-glucosaminyldiphosphodolichol <=> N,N'-Chitobiosyldiphosphodolichol. UDP-N-acetyl-D-glucosamine + N-Acetyl-D-glucosaminyldiphosphodolichol <=> UDP + N,N'-Chitobiosyldiphosphodolichol (R05970, EC 2.4.1.141). Catalysed by beta-1,4-N-acetylglucosaminyltransferase: 136980496, Alg13 (136982052); beta-1,4-N-acetylglucosaminyltransferase: Alg14 (136981480).
3. N,N'-Chitobiosyldiphosphodolichol <=> (GlcNAc)2 (Man)1 (PP-Dol)1. Reaction R05972.
4. (GlcNAc)2 (Man)1 (PP-Dol)1 <=> (GlcNAc)2 (Man)2 (PP-Dol)1. GDP-D-mannose + G00003 <=> GDP + G00004 (R05973, EC 2.4.1.132). Catalysed by alpha-1,3/alpha-1,6-mannosyltransferase: Alg2 (136973740).
5. (GlcNAc)2 (Man)2 (PP-Dol)1 <=> (GlcNAc)2 (Man)3 (PP-Dol)1. GDP-D-mannose + G00004 <=> GDP + G00005 (R06238, EC 2.4.1.257). Catalysed by alpha-1,3/alpha-1,6-mannosyltransferase: Alg2.
6. (GlcNAc)2 (Man)3 (PP-Dol)1 <=> (GlcNAc)2 (Man)4 (PP-Dol)1. G00005 + GDP-D-mannose <=> G10526 + GDP (R06127, EC 2.4.1.131). Catalysed by alpha-1,2-mannosyltransferase: Alg11 (136982281).
7. (GlcNAc)2 (Man)4 (PP-Dol)1 <=> (GlcNAc)2 (Man)5 (PP-Dol)1. G10526 + GDP-D-mannose <=> G00006 + GDP (R06128, EC 2.4.1.131). Catalysed by alpha-1,2-mannosyltransferase: Alg11.
8. (GlcNAc)2 (Man)5 (PP-Dol)1 <=> (GlcNAc)2 (Man)6 (PP-Dol)1. Dolichyl phosphate D-mannose + G00006 <=> Dolichyl phosphate + G10595 (R06258, EC 2.4.1.258). Catalysed by alpha-1,3-mannosyltransferase: Alg3 (136971568).
9. (GlcNAc)2 (Man)6 (PP-Dol)1 <=> (GlcNAc)2 (Man)7 (PP-Dol)1. Dolichyl phosphate D-mannose + G10595 <=> Dolichyl phosphate + G10596 (R06259, EC 2.4.1.259). Catalysed by alpha-1,2-mannosyltransferase: Alg9 (136988942).
10. (GlcNAc)2 (Man)7 (PP-Dol)1 <=> (GlcNAc)2 (Man)8 (PP-Dol)1. Dolichyl phosphate D-mannose + G10596 <=> Dolichyl phosphate + G10597 (R06260, EC 2.4.1.260). Catalysed by alpha-1,6-mannosyltransferase: Alg12 (136981416).
11. (GlcNAc)2 (Man)8 (PP-Dol)1 <=> (GlcNAc)2 (Man)9 (PP-Dol)1. Dolichyl phosphate D-mannose + G10597 <=> Dolichyl phosphate + G00007 (R06261, EC 2.4.1.261). Catalysed by alpha-1,2-mannosyltransferase: Alg9.
12. From the substrate of step 1: Dolichyl phosphate <=> Dolichyl beta-D-glucosyl phosphate. UDP-glucose + Dolichyl phosphate <=> UDP + Dolichyl beta-D-glucosyl phosphate (R01005, EC 2.4.1.117). Catalysed by dolichyl-phosphate beta-glucosyltransferase: wol (136974219).
13. Dolichyl beta-D-glucosyl phosphate + (GlcNAc)2 (Man)9 (PP-Dol)1 <=> (Glc)1 (GlcNAc)2 (Man)9 (PP-Dol)1. Dolichyl D-glucosyl phosphate + G00007 <=> Dolichyl phosphate + G10598 (R06262, EC 2.4.1.267). Catalysed by alpha-1,3-glucosyltransferase: gny (136989480).
14. (Glc)1 (GlcNAc)2 (Man)9 (PP-Dol)1 <=> (Glc)2 (GlcNAc)2 (Man)9 (PP-Dol)1. Dolichyl D-glucosyl phosphate + G10598 <=> Dolichyl phosphate + G10599 (R06263, EC 2.4.1.265). Catalysed by alpha-1,3-glucosyltransferase: xit (136978087).
15. (Glc)2 (GlcNAc)2 (Man)9 (PP-Dol)1 <=> (Glc)3 (GlcNAc)2 (Man)9 (PP-Dol)1. Dolichyl D-glucosyl phosphate + G10599 <=> Dolichyl phosphate + G00008 (R06264, EC 2.4.1.256). Catalysed by alpha-1,2-glucosyltransferase: Alg10 (136975827).

[Pentose phosphate pathway (Pentose phosphate cycle) (module M00004, partly present)]
1. beta-D-Glucose 6-phosphate <=> D-Glucono-1,5-lactone 6-phosphate. Reaction R02736 or R10907.
2. D-Glucono-1,5-lactone 6-phosphate <=> 6-Phospho-D-gluconate. D-Glucono-1,5-lactone 6-phosphate + H2O <=> 6-Phospho-D-gluconate (R02035, EC 3.1.1.31). Catalysed by 6-phosphogluconolactonase: Pgls (136986333).
3. 6-Phospho-D-gluconate <=> D-Ribulose 5-phosphate. 6-Phospho-D-gluconate + NADP+ <=> D-Ribulose 5-phosphate + CO2 + NADPH + H+ (R01528, EC 1.1.1.44). Catalysed by 6-phosphogluconate dehydrogenase: Pgd (136987340). Alternatively: 6-Phospho-D-gluconate + NAD+ <=> D-Ribulose 5-phosphate + CO2 + NADH + H+ (R10221, EC 1.1.1.343). Catalysed by 6-phosphogluconate dehydrogenase: Pgd.
4. D-Ribulose 5-phosphate <=> D-Xylulose 5-phosphate. Reaction R01529 (Rpe), as in step 4 of module M00007.
5. From the product of step 3: D-Ribulose 5-phosphate <=> D-Ribose 5-phosphate. Reaction R01056 (Rpi), as in step 5 of module M00007.
6. D-Ribose 5-phosphate + D-Xylulose 5-phosphate <=> Sedoheptulose 7-phosphate + D-Glyceraldehyde 3-phosphate. Reaction R01641 (136969199), as in step 3 of module M00007.
7. Sedoheptulose 7-phosphate + D-Glyceraldehyde 3-phosphate <=> D-Erythrose 4-phosphate + D-Fructose 6-phosphate. Reaction R08575 (Taldo), as in step 2 of module M00007.
8. D-Erythrose 4-phosphate + D-Xylulose 5-phosphate <=> D-Fructose 6-phosphate + D-Glyceraldehyde 3-phosphate. Reaction R01067 (136969199), as in step 1 of module M00007.
9. D-Fructose 6-phosphate <=> alpha-D-Glucose 6-phosphate. Reaction R13199 (Pgi), as in step 2 of module M00001.
10. alpha-D-Glucose 6-phosphate <=> beta-D-Glucose 6-phosphate (R02739, EC 5.3.1.9). Catalysed by glucose-6-phosphate isomerase: Pgi.

[Lysine degradation, lysine => saccharopine => acetoacetyl-CoA (module M00032, partly present)]
1. L-Lysine <=> N6-(L-1,3-Dicarboxypropyl)-L-lysine. N6-(L-1,3-Dicarboxypropyl)-L-lysine + NADP+ + H2O <=> L-Lysine + 2-Oxoglutarate + NADPH + H+ (R00716, EC 1.5.1.8). Catalysed by alpha-aminoadipic semialdehyde synthase: LKRSDH (136974894).
2. N6-(L-1,3-Dicarboxypropyl)-L-lysine <=> L-2-Aminoadipate 6-semialdehyde. N6-(L-1,3-Dicarboxypropyl)-L-lysine + NAD+ + H2O <=> L-Glutamate + L-2-Aminoadipate 6-semialdehyde + NADH + H+ (R02313, EC 1.5.1.9). Catalysed by alpha-aminoadipic semialdehyde synthase: LKRSDH.
3. L-2-Aminoadipate 6-semialdehyde <=> L-2-Aminoadipate. L-2-Aminoadipate 6-semialdehyde + NAD+ + H2O <=> L-2-Aminoadipate + NADH + H+ (R03102, EC 1.2.1.31). Catalysed by aldehyde dehydrogenase family 7 member A1: Aldh7A1. Alternatively: L-2-Aminoadipate 6-semialdehyde + NADP+ + H2O <=> L-2-Aminoadipate + NADPH + H+ (R03103, EC 1.2.1.31). Catalysed by aldehyde dehydrogenase family 7 member A1: Aldh7A1.
4. L-2-Aminoadipate <=> 2-Oxoadipate. Reaction R01939.
5. 2-Oxoadipate + Enzyme N6-(lipoyl)lysine => [Dihydrolipoyllysine-residue succinyltransferase] S-glutaryldihydrolipoyllysine. 2-Oxoadipate + Enzyme N6-(lipoyl)lysine <=> [Dihydrolipoyllysine-residue succinyltransferase] S-glutaryldihydrolipoyllysine + CO2 (R01940, EC 1.2.4.-). Catalysed by 2-oxoadipate dehydrogenase E1 component: 136988057. Alternatively: 2-Oxoadipate + Thiamin diphosphate <=> 4-Carboxy-1-hydroxybutyryl-ThPP + CO2 (R13166, EC 1.2.4.-). Catalysed by 2-oxoadipate dehydrogenase E1 component: 136988057. Then: 4-Carboxy-1-hydroxybutyryl-ThPP + Enzyme N6-(lipoyl)lysine <=> [Dihydrolipoyllysine-residue succinyltransferase] S-glutaryldihydrolipoyllysine + Thiamin diphosphate (R13167, EC 1.2.4.-). Catalysed by 2-oxoadipate dehydrogenase E1 component: 136988057.
6. [Dihydrolipoyllysine-residue succinyltransferase] S-glutaryldihydrolipoyllysine => Glutaryl-CoA. Glutaryl-CoA + Enzyme N6-(dihydrolipoyl)lysine <=> CoA + [Dihydrolipoyllysine-residue succinyltransferase] S-glutaryldihydrolipoyllysine (R02571, EC 2.3.1.61). Catalysed by 2-oxoglutarate dehydrogenase E2 component (dihydrolipoamide succinyltransferase): 136969532.
  Alternative to steps 5-6: 2-Oxoadipate <=> Glutaryl-CoA. 2-Oxoadipate + CoA + NAD+ <=> Glutaryl-CoA + CO2 + NADH + H+ (R01933, EC 1.2.1.-). Catalysed by dihydrolipoyl dehydrogenase: 136977409; 2-oxoglutarate dehydrogenase E2 component (dihydrolipoamide succinyltransferase): 136969532; 2-oxoadipate dehydrogenase E1 component: 136988057.
7. New starting compound: Enzyme N6-(dihydrolipoyl)lysine <=> Enzyme N6-(lipoyl)lysine. Reaction R07618 (136977409), as in step 6 of module M00009.
8. From the product of step 6: Glutaryl-CoA <=> Crotonoyl-CoA. Glutaryl-CoA + Electron-transferring flavoprotein <=> Crotonoyl-CoA + Reduced electron-transferring flavoprotein + CO2 (R02488, EC 1.3.8.6). Catalysed by glutaryl-CoA dehydrogenase: 136977140.
9. Crotonoyl-CoA <=> (S)-3-Hydroxybutanoyl-CoA. Reaction R03026 (136988902, Mtpalpha), as in step 26 of module M00087.
10. (S)-3-Hydroxybutanoyl-CoA <=> Acetoacetyl-CoA. Reaction R01975 (136985111), as in step 27 of module M00087.

[GPI-anchor biosynthesis, core oligosaccharide (module M00065, partly present)]
1. 1-Phosphatidyl-D-myo-inositol <=> (GlcNAc)1 (Ino-P)1. UDP-N-acetyl-D-glucosamine + 1-Phosphatidyl-D-myo-inositol <=> UDP + G00143 (R05916, EC 2.4.1.198). Catalysed by phosphatidylinositol N-acetylglucosaminyltransferase subunit A: PIG-A (136990903); phosphatidylinositol N-acetylglucosaminyltransferase subunit H: PIG-H (136971500); phosphatidylinositol N-acetylglucosaminyltransferase subunit C: PIG-C (136984088).
2. (GlcNAc)1 (Ino-P)1 <=> (GlcN)1 (Ino-P)1. G00143 + H2O <=> G00144 + Acetate (R05917, EC 3.5.1.89). Catalysed by N-acetylglucosaminylphosphatidylinositol deacetylase: PIG-L (136989889).
3. (GlcN)1 (Ino-P)1 <=> (GlcN)1 (Ino(acyl)-P)1. Reaction R05918.
4. (GlcN)1 (Ino(acyl)-P)1 <=> (GlcN)1 (Ino(acyl)-P)1 (Man)1. Dolichyl phosphate D-mannose + G00145 <=> Dolichyl phosphate + G00146 (R05919, EC 2.4.1.-). Catalysed by GPI mannosyltransferase 1 subunit M: PIG-M (136968164); GPI mannosyltransferase 1 subunit X: 136968322.
5. (GlcN)1 (Ino(acyl)-P)1 (Man)1 <=> (GlcN)1 (Ino(acyl)-P)1 (Man)2. G00146 + Dolichyl phosphate D-mannose <=> G13128 + Dolichyl phosphate (R12350, EC 2.4.1.-). Catalysed by GPI mannosyltransferase 2: PIG-V (136973935).
6. (GlcN)1 (Ino(acyl)-P)1 (Man)2 <=> (GlcN)1 (Ino(acyl)-P)1 (Man)2 (EtN)1 (P)1. G13128 + Phosphatidylethanolamine <=> G00148 + 1,2-Diacyl-sn-glycerol (R12351, EC 2.7.-.-). Catalysed by GPI ethanolamine phosphate transferase 1: 136973695.
7. (GlcN)1 (Ino(acyl)-P)1 (Man)2 (EtN)1 (P)1 <=> (GlcN)1 (Ino(acyl)-P)1 (Man)3 (EtN)1 (P)1. Dolichyl phosphate D-mannose + G00148 <=> Dolichyl phosphate + G00149 (R05922, EC 2.4.1.-). Catalysed by GPI mannosyltransferase 3: PIG-B (136978708).
8. (GlcN)1 (Ino(acyl)-P)1 (Man)3 (EtN)1 (P)1 <=> (GlcN)1 (Ino(acyl)-P)1 (Man)3 (EtN)2 (P)2. Phosphatidylethanolamine + G00149 <=> 1,2-Diacyl-sn-glycerol + G13044 (R08107, EC 2.7.-.-). Catalysed by GPI ethanolamine phosphate transferase 2/3 subunit F: PIG-F (136972419); GPI ethanolamine phosphate transferase 3 subunit O: 136990708.
9. (GlcN)1 (Ino(acyl)-P)1 (Man)3 (EtN)2 (P)2 <=> (GlcN)1 (Ino(acyl)-P)1 (Man)3 (EtN)3 (P)3. Phosphatidylethanolamine + G13044 <=> 1,2-Diacyl-sn-glycerol + G13152 (R12702, EC 2.7.-.-). Catalysed by GPI ethanolamine phosphate transferase 2/3 subunit F: PIG-F; ethanolamine phosphate transferase 2 subunit G: PIG-G (136987764).

[O-glycan biosynthesis, mannose type (core M3) (module M00872, partly present)]
1. Dolichyl phosphate D-mannose + [Protein]-L-serine <=> (Man)1 (Ser/Thr)1. Dolichyl phosphate D-mannose + [Protein]-L-serine <=> Dolichyl phosphate + G13027 (R07620, EC 2.4.1.109). Catalysed by dolichyl-phosphate-mannose-protein mannosyltransferase: rt (136980556), tw (136983561).
2. (Man)1 (Ser/Thr)1 <=> (GlcNAc)1 (Man)1 (Ser/Thr)1. UDP-N-acetyl-D-glucosamine + G13027 <=> UDP + G13087 (R11407, EC 2.4.1.312). Catalysed by protein O-mannose beta-1,4-N-acetylglucosaminyltransferase: 136981345.
3. (GlcNAc)1 (Man)1 (Ser/Thr)1 <=> O-mannose core M3. G13087 + UDP-N-acetyl-D-galactosamine <=> O-mannose core M3 + UDP (R12292, EC 2.4.1.313). Catalysed by beta-1,3-N-acetylgalactosaminyltransferase 2: 136977226.
4. O-mannose core M3 <=> Phospho-core M3. Reaction R12293.
5. New starting compound: CTP + D-Ribitol 5-phosphate <=> CDP-ribitol. CTP + D-Ribitol 5-phosphate <=> Diphosphate + CDP-ribitol (R02921, EC 2.7.7.40). Catalysed by D-ribitol-5-phosphate cytidylyltransferase: 136972622.
6. CDP-ribitol + Phospho-core M3 <=> (GalNAc)1 (GlcNAc)1 (Man)1 (Rib-ol)1 (P)2 (Ser/Thr)1. Reaction R12294.
7. (GalNAc)1 (GlcNAc)1 (Man)1 (Rib-ol)1 (P)2 (Ser/Thr)1 <=> (GalNAc)1 (GlcNAc)1 (Man)1 (Rib-ol)2 (P)3 (Ser/Thr)1. G13093 + CDP-ribitol <=> G13094 + CMP (R12295, EC 2.7.8.-). Catalysed by fukutin-related protein: 136984249.
8. (GalNAc)1 (GlcNAc)1 (Man)1 (Rib-ol)2 (P)3 (Ser/Thr)1 <=> (GalNAc)1 (GlcNAc)1 (Man)1 (Rib-ol)2 (Xyl)1 (P)3 (Ser/Thr)1. UDP-D-xylose + G13094 <=> UDP + G13095 (R12244, EC 2.4.2.61). Catalysed by alpha-dystroglycan beta1,4-xylosyltransferase: 136975790.
9. (GalNAc)1 (GlcNAc)1 (Man)1 (Rib-ol)2 (Xyl)1 (P)3 (Ser/Thr)1 <=> (GalNAc)1 (GlcA)1 (GlcNAc)1 (Man)1 (Rib-ol)2 (Xyl)1 (P)3 (Ser/Thr)1. Reaction R12296.
10. (GalNAc)1 (GlcA)1 (GlcNAc)1 (Man)1 (Rib-ol)2 (Xyl)1 (P)3 (Ser/Thr)1 <=> (GalNAc)1 (GlcA)1 (GlcNAc)1 (Man)1 (Rib-ol)2 (Xyl)2 (P)3 (Ser/Thr)1. G13096 + UDP-D-xylose <=> G13097 + UDP (R12297, EC 2.4.2.-). Catalysed by glycosyltransferase-like protein LARGE: 136989323.
11. (GalNAc)1 (GlcA)1 (GlcNAc)1 (Man)1 (Rib-ol)2 (Xyl)2 (P)3 (Ser/Thr)1 <=> (GalNAc)1 (GlcA)2 (GlcNAc)1 (Man)1 (Rib-ol)2 (Xyl)2 (P)3 (Ser/Thr)1. G13097 + UDP-D-glucuronate <=> G13098 + UDP (R12298, EC 2.4.1.-). Catalysed by glycosyltransferase-like protein LARGE: 136989323.

[Photorespiration (module M00532, partly present)]
1. D-Ribulose 1,5-bisphosphate <=> 2-Phosphoglycolate + 3-Phospho-D-glycerate. Reaction R03140.
2. 2-Phosphoglycolate <=> Glycolate. 2-Phosphoglycolate + H2O <=> Glycolate + Orthophosphate (R01334, EC 3.1.3.18). Catalysed by phosphoglycolate phosphatase: 136970280.
3. Glycolate + Oxygen <=> Glyoxylate + Hydrogen peroxide (R00475, EC 1.1.3.15). Catalysed by (S)-2-hydroxy-acid oxidase: Hao (136968816).
4. Hydrogen peroxide => Oxygen. 2 Hydrogen peroxide <=> Oxygen + 2 H2O (R00009, EC 1.11.1.6). Catalysed by catalase: Cat (136976630).
5. From the product of step 3: Glyoxylate + L-Glutamate <=> 2-Oxoglutarate + Glycine. Glycine + 2-Oxoglutarate <=> Glyoxylate + L-Glutamate (R00372, EC 2.6.1.44). Catalysed by alanine-glyoxylate transaminase / (R)-3-amino-2-methylpropionate-pyruvate transaminase: 136986375; alanine-glyoxylate transaminase / serine-glyoxylate transaminase / serine-pyruvate transaminase: Agxt (136976991).
  Alternative to step 5: Glyoxylate <=> Glycine. L-Alanine + Glyoxylate <=> Pyruvate + Glycine (R00369, EC 2.6.1.44). Catalysed by alanine-glyoxylate transaminase / (R)-3-amino-2-methylpropionate-pyruvate transaminase: 136986375; alanine-glyoxylate transaminase / serine-glyoxylate transaminase / serine-pyruvate transaminase: Agxt.
6. Glycine <=> L-Serine. Reaction R00945 (Shmt, 136987088), as in step 1 of module M00141.
7. L-Serine + Glyoxylate <=> Hydroxypyruvate + Glycine (R00588, EC 2.6.1.45). Catalysed by alanine-glyoxylate transaminase / serine-glyoxylate transaminase / serine-pyruvate transaminase: Agxt.
8. Hydroxypyruvate <=> D-Glycerate. Reaction R01388 or R01392.
9. D-Glycerate <=> 3-Phospho-D-glycerate. Reaction R01514.
10. From the product of step 7: Glycine <=> Ammonia. Reaction R01221 (136989404, 136977409, 136974437, ppl), as in step 4 of module M00621.

[Ubiquinone biosynthesis, eukaryotes, 4-hydroxybenzoate + polyprenyl-PP => ubiquinone (module M00128, partly present)]
1. 4-Hydroxybenzoate + all-trans-Polyprenyl diphosphate <=> 4-Hydroxy-3-polyprenylbenzoate. all-trans-Polyprenyl diphosphate + 4-Hydroxybenzoate <=> 4-Hydroxy-3-polyprenylbenzoate + Diphosphate (R05000, EC 2.5.1.39). Catalysed by 4-hydroxybenzoate polyprenyltransferase: Coq2 (136981857).
2. 4-Hydroxy-3-polyprenylbenzoate <=> 3,4-Dihydroxy-5-polyprenylbenzoate. 4-Hydroxy-3-polyprenylbenzoate + 2 Reduced [2Fe-2S] ferredoxin + Oxygen + 2 H+ <=> 3,4-Dihydroxy-5-polyprenylbenzoate + 2 Oxidized [2Fe-2S] ferredoxin + H2O (R08770, EC 1.14.15.45). Catalysed by 4-hydroxy-3-polyprenylbenzoate 5-hydroxylase / 2-methoxy-6-polyprenylphenol 4-hydroxylase: Coq6 (136988125).
3. 3,4-Dihydroxy-5-polyprenylbenzoate <=> 3-Methoxy-4-hydroxy-5-polyprenylbenzoate. 3,4-Dihydroxy-5-polyprenylbenzoate + S-Adenosyl-L-methionine <=> 3-Methoxy-4-hydroxy-5-polyprenylbenzoate + S-Adenosyl-L-homocysteine (R08771, EC 2.1.1.114). Catalysed by polyprenyldihydroxybenzoate methyltransferase / 3-demethylubiquinol 3-O-methyltransferase: 136968916.
4. 3-Methoxy-4-hydroxy-5-polyprenylbenzoate <=> 2-Polyprenyl-6-methoxyphenol. 3-Methoxy-4-hydroxy-5-polyprenylbenzoate <=> 2-Polyprenyl-6-methoxyphenol + CO2 (R08772, EC 4.1.1.130). Catalysed by 4-hydroxy-3-methoxy-5-polyprenylbenzoate decarboxylase: Coq4 (136979657).
5. 2-Polyprenyl-6-methoxyphenol <=> 2-Methoxy-6-all-trans-polyprenyl-1,4-benzoquinol. 2-Polyprenyl-6-methoxyphenol + 2 Reduced [2Fe-2S] ferredoxin + Oxygen + 2 H+ <=> 2-Methoxy-6-all-trans-polyprenyl-1,4-benzoquinol + 2 Oxidized [2Fe-2S] ferredoxin + H2O (R13426, EC 1.14.15.46). Catalysed by 4-hydroxy-3-polyprenylbenzoate 5-hydroxylase / 2-methoxy-6-polyprenylphenol 4-hydroxylase: Coq6.
6. 2-Methoxy-6-all-trans-polyprenyl-1,4-benzoquinol <=> 5-Methoxy-2-methyl-3-(all-trans-polyprenyl)benzene-1,4-diol. Reaction R09737.
7. 5-Methoxy-2-methyl-3-(all-trans-polyprenyl)benzene-1,4-diol => 2-Polyprenyl-3-methyl-6-methoxy-1,4-benzoquinone. Reaction R13456.
8. 2-Polyprenyl-3-methyl-6-methoxy-1,4-benzoquinone <=> 2-Polyprenyl-3-methyl-5-hydroxy-6-methoxy-1,4-benzoquinone. 2-Polyprenyl-3-methyl-6-methoxy-1,4-benzoquinone + NADH + Oxygen <=> 2-Polyprenyl-3-methyl-5-hydroxy-6-methoxy-1,4-benzoquinone + NAD+ + H2O (R13408, EC 1.14.13.253). Catalysed by 3-demethoxyubiquinone 3-hydroxylase (NADH): Coq7 (136975793).
9. 2-Polyprenyl-3-methyl-5-hydroxy-6-methoxy-1,4-benzoquinone <=> Ubiquinone. 2-Polyprenyl-3-methyl-5-hydroxy-6-methoxy-1,4-benzoquinone + S-Adenosyl-L-methionine <=> Ubiquinone + S-Adenosyl-L-homocysteine (R08781, EC 2.1.1.64). Catalysed by polyprenyldihydroxybenzoate methyltransferase / 3-demethylubiquinol 3-O-methyltransferase: 136968916.

[De novo pyrimidine biosynthesis, glutamine (+ PRPP) => UMP (module M00051, partly present)]
1. L-Glutamine <=> Carbamoyl phosphate. 2 ATP + L-Glutamine + HCO3- + H2O <=> 2 ADP + Orthophosphate + L-Glutamate + Carbamoyl phosphate (R00575, EC 6.3.5.5). Catalysed by carbamoyl-phosphate synthase / aspartate carbamoyltransferase / dihydroorotase: r (136974380).
2. Carbamoyl phosphate <=> N-Carbamoyl-L-aspartate. Carbamoyl phosphate + L-Aspartate <=> Orthophosphate + N-Carbamoyl-L-aspartate (R01397, EC 2.1.3.2). Catalysed by carbamoyl-phosphate synthase / aspartate carbamoyltransferase / dihydroorotase: r.
3. N-Carbamoyl-L-aspartate <=> (S)-Dihydroorotate. (S)-Dihydroorotate + H2O <=> N-Carbamoyl-L-aspartate (R01993, EC 3.5.2.3). Catalysed by carbamoyl-phosphate synthase / aspartate carbamoyltransferase / dihydroorotase: r.
4. (S)-Dihydroorotate <=> Orotate. (S)-Dihydroorotate + Quinone <=> Orotate + Hydroquinone (R01868, EC 1.3.5.2). Catalysed by dihydroorotate dehydrogenase: Dhod (136988264).
5. Orotate + 5-Phospho-alpha-D-ribose 1-diphosphate <=> Orotidine 5'-phosphate. Orotidine 5'-phosphate + Diphosphate <=> Orotate + 5-Phospho-alpha-D-ribose 1-diphosphate (R01870, EC 2.4.2.10). Catalysed by uridine monophosphate synthetase: r-l (136976170).
6. Orotidine 5'-phosphate <=> UMP. Orotidine 5'-phosphate <=> UMP + CO2 (R00965, EC 4.1.1.23). Catalysed by uridine monophosphate synthetase: r-l.

[Malonate semialdehyde pathway, propanoyl-CoA => acetyl-CoA (module M00013, partly present)]
1. Propanoyl-CoA <=> Propenoyl-CoA. Electron-transferring flavoprotein + Propanoyl-CoA <=> Reduced electron-transferring flavoprotein + Propenoyl-CoA (R04432, EC 1.3.8.1). Catalysed by butyryl-CoA dehydrogenase: Arc42. Alternatively: Propanoyl-CoA + Oxygen <=> Propenoyl-CoA + Hydrogen peroxide (R12356, EC 1.3.3.6). Catalysed by acyl-CoA oxidase: 136974189.
2. Propenoyl-CoA <=> 3-Hydroxypropionyl-CoA. 3-Hydroxypropionyl-CoA <=> Propenoyl-CoA + H2O (R03045, EC 4.2.1.17). Catalysed by enoyl-CoA hydratase: 136988902; enoyl-CoA hydratase / long-chain 3-hydroxyacyl-CoA dehydrogenase: Mtpalpha.
3. 3-Hydroxypropionyl-CoA <=> 3-Hydroxypropanoate. 3-Hydroxypropanoate + CoA <=> 3-Hydroxypropionyl-CoA + H2O (R03158, EC 3.1.2.4). Catalysed by 3-hydroxyisobutyryl-CoA hydrolase: Hibch (136973729).
4. 3-Hydroxypropanoate <=> 3-Oxopropanoate. Reaction R01608.
5. 3-Oxopropanoate <=> Acetyl-CoA. 3-Oxopropanoate + CoA + NAD+ <=> Acetyl-CoA + CO2 + NADH + H+ (R00705, EC 1.2.1.18, 1.2.1.27). Catalysed by malonate-semialdehyde dehydrogenase (acetylating) / methylmalonate-semialdehyde dehydrogenase: 136975978. Alternatively: 3-Oxopropanoate + CoA + NADP+ <=> Acetyl-CoA + CO2 + NADPH + H+ (R00706, EC 1.2.1.18). Catalysed by malonate-semialdehyde dehydrogenase (acetylating) / methylmalonate-semialdehyde dehydrogenase: 136975978.

[Glucuronate pathway (uronate pathway) (module M00014, partly present)]
1. UDP-glucose <=> UDP-glucuronate. UDP-glucose + H2O + 2 NAD+ <=> UDP-glucuronate + 2 NADH + 2 H+ (R00286, EC 1.1.1.22). Catalysed by UDPglucose 6-dehydrogenase: sgl (136987559).
2. UDP-glucuronate <=> beta-D-Glucuronoside. Reaction R01383.
3. beta-D-Glucuronoside <=> D-Glucuronate. H2O + beta-D-Glucuronoside <=> D-Glucuronate + Alcohol (R01478, EC 3.2.1.31). Catalysed by beta-glucuronidase: 136978441.
4. D-Glucuronate <=> L-Gulonate. L-Gulonate + NADP+ <=> D-Glucuronate + NADPH + H+ (R01481, EC 1.1.1.2). Catalysed by alcohol dehydrogenase (NADP+): 136984837.
